One subsystem of GCA_029023865.1 (dienerlab/2026_strain_course), a genome-scale metabolic model of an organism or community that the file does not name: 14 reactions and 2 genes.

1. quinone reductase, EC 7.1.1.2
   H+ + NADH + Menaquinone 7 → NAD + mql7  (cytosol)
   Genes: CP118969_1_344

2. NADH:ubiquinone oxidoreductase, EC 7.1.1.2
   H+ + NADH + Q → NAD + QH2  (cytosol)
   Genes: CP118969_1_1707 or CP118969_1_344

3. NADH dehydrogenase (ubiquinone-8 & 3 protons) (periplasm), EC 7.1.1.2
   5 H+ [cytosol] + NADH [cytosol] + Ubiquinone-8 [cytosol] ⇌ NAD [cytosol] + 4 H+ [extracellular space] + Ubiquinol-8 [cytosol]
   Genes: CP118969_1_344

4. dihydronicotinamide adenine dinucleotide-coenzyme Q reductase, EC 7.1.1.2
   H+ + NADH + Ubiquinone-8 → NAD + Ubiquinol-8  (cytosol)
   Genes: CP118969_1_344

5. Complex I dehydrogenase, EC 7.1.1.2
   H+ + NADH + Ubiquinone-6 → NAD + Ubiquinol-6  (cytosol)
   Genes: CP118969_1_344

6. NADH dehydrogenase (menaquinone-7 & 4 protons), EC 7.1.1.2
   5 H+ [cytosol] + NADH [cytosol] + Menaquinone 7 [cytosol] → NAD [cytosol] + 4 H+ [extracellular space] + mql7 [cytosol]
   Genes: CP118969_1_344

7. NADH dehydrogenase (methylmenaquinone7 & no proton), EC 7.1.1.2
   H+ + NADH + methylmenaquinone 7 → NAD + methymenaquinol 7  (cytosol)
   Genes: CP118969_1_344

8. NADH dehydrogenase (methylmenaquinone-7 & 4 protons), EC 7.1.1.2
   5 H+ [cytosol] + NADH [cytosol] + methylmenaquinone 7 [cytosol] ⇌ NAD [cytosol] + 4 H+ [extracellular space] + methymenaquinol 7 [cytosol]
   Genes: CP118969_1_344

9. NADH dehydrogenase (menaquinone-8 & 0 protons), EC 7.1.1.2
   H+ + NADH + Menaquinone 8 → NAD + Menaquinol 8  (cytosol)
   Genes: CP118969_1_344

10. NADH dehydrogenase (menaquinone-8 & 3 protons) (periplasm), EC 7.1.1.2
   NAD [cytosol] + 3 H+ [extracellular space] + Menaquinol 8 [cytosol] → 4 H+ [cytosol] + NADH [cytosol] + Menaquinone 8 [cytosol]
   Genes: CP118969_1_344

11. NADH dehydrogenase (menaquinone-8 & 2 protons), EC 7.1.1.2
   3 H+ [cytosol] + NADH [cytosol] + Menaquinone 8 [cytosol] → NAD [cytosol] + 2 H+ [extracellular space] + Menaquinol 8 [cytosol]
   Genes: CP118969_1_344

12. NADH dehydrogenase (demethylmenaquinone-8 & 3 protons) (periplasm), EC 7.1.1.2
   NAD [cytosol] + 3 H+ [extracellular space] + 2-Demethylmenaquinol 8 [cytosol] → 4 H+ [cytosol] + NADH [cytosol] + 2-Demethylmenaquinone 8 [cytosol]
   Genes: CP118969_1_344

13. quinone reductase, EC 7.1.1.2
   H+ + NADH + 2-Demethylmenaquinone 8 → NAD + 2-Demethylmenaquinol 8  (cytosol)
   Genes: CP118969_1_344

14. NADH dehydrogenase (demethylmenaquinone-8 & 2.8 protons), EC 7.1.1.2
   3.8 H+ [cytosol] + NADH [cytosol] + 2-Demethylmenaquinone 8 [cytosol] → NAD [cytosol] + 2.8 H+ [extracellular space] + 2-Demethylmenaquinol 8 [cytosol]
   Genes: CP118969_1_344

Genes: CP118969_1_344, CP118969_1_1707

Subsystem: aerobic respiration I (cytochrome c)